Arginine and proline metabolism in Bradyrhizobium japonicum
Subsystem of Bradyrhizobium japonicum (jmcamza/biotech-strains-gems), a genome-scale metabolic model of Bradyrhizobium japonicum. It holds 45 reactions and 46 genes.
The model file names no subsystems; reactions are grouped by the subsystem or pathway that their identifiers have in BiGG, VMH, KEGG or MetaCyc, so a group may be only a fragment of its pathway.

1. Acetylornithine deacetylase, EC 3.5.1.16
   N2-Acetyl-L-ornithine + H2O => Acetate + Ornithine  (cytosol)
   Genes: WP_014494270.1 or WP_014494481.1

2. Ornithine carbamoyltransferase, EC 2.1.3.3
   Carbamoyl phosphate + Ornithine <=> L-Citrulline + H+ + Phosphate  (cytosol)
   Genes: argF [WP_014491303_1]

3. Argininosuccinate synthase, EC 6.3.4.5
   L-Aspartate + ATP + L-Citrulline => AMP + N(omega)-(L-Arginino)succinate + H+ + Diphosphate  (cytosol)
   Genes: WP_014490693.1 or WP_014492547.1

4. Argininosuccinate lyase, EC 4.3.2.1
   N(omega)-(L-Arginino)succinate <=> L-Arginine + Fumarate  (cytosol)
   Genes: WP_014490693.1 or WP_014491650.1

5. Arginine decarboxylase, EC 4.1.1.19
   L-Arginine + H+ => Agmatine + CO2  (cytosol)
   Genes: WP_014493537.1

6. Agmatinase, EC 3.5.3.11
   Agmatine + H2O => Putrescine + Urea  (cytosol)
   Genes: WP_014493709.1 or WP_039227688.1

7. Putrescine Transaminase, EC 2.6.1.82
   2-Oxoglutarate + Putrescine => 4-Aminobutanal + L-Glutamate  (cytosol)
   Genes: hpnO [WP_014496812_1]

8. Aminobutyraldehyde dehydrogenase, EC 1.2.1.3
   4-Aminobutanal + H2O + Nicotinamide adenine dinucleotide => 4-Aminobutanoate + 2 H+ + Nicotinamide adenine dinucleotide - reduced  (cytosol)
   Genes: QIH94_RS04875 [WP_014491846_1] or WP_014495959.1 or QIH94_RS27120 [WP_014496167_1]

9. 4-aminobutyrate transaminase, EC 2.6.1.19
   4-Aminobutanoate + 2-Oxoglutarate => L-Glutamate + Succinic semialdehyde  (cytosol)
   Genes: WP_028169969.1

10. N-acetylglutamate synthase, EC 2.3.1.1
   Acetyl-CoA + L-Glutamate => N-Acetyl-L-glutamate + Coenzyme A + H+  (cytosol)

11. Acetylglutamate kinase, EC 2.7.2.8
   N-Acetyl-L-glutamate + ATP => N-Acetyl-L-glutamyl 5-phosphate + ADP  (cytosol)
   Genes: argB [WP_011090823_1]

12. N-acetyl-g-glutamyl-phosphate reductase, EC 1.2.1.38
   N-Acetyl-L-glutamate 5-semialdehyde + Nicotinamide adenine dinucleotide phosphate + Phosphate <=> N-Acetyl-L-glutamyl 5-phosphate + H+ + Nicotinamide adenine dinucleotide phosphate - reduced  (cytosol)
   Genes: WP_014495530.1

13. Acetylornithine transaminase, EC 2.6.1.11
   N2-Acetyl-L-ornithine + 2-Oxoglutarate <=> N-Acetyl-L-glutamate 5-semialdehyde + L-Glutamate  (cytosol)
   Genes: WP_014495183.1 or WP_014496523.1 or hpnO [WP_014496812_1] or WP_028169969.1

14. N-acetylornithine deacetylase
   N-Acetyl-L-glutamate 5-semialdehyde + H2O => Acetate + L-Glutamate 5-semialdehyde  (cytosol)
   Genes: WP_014494270.1 or WP_014494481.1

15. L-glutamate 5-semialdehyde dehydratase (spontaneous)
   L-Glutamate 5-semialdehyde => 1-Pyrroline-5-carboxylate + H+ + H2O  (cytosol)
   Genes: none (spontaneous)

16. 1-pyrroline-5-carboxylate dehydrogenase, EC 1.5.1.12
   1-Pyrroline-5-carboxylate + 2 H2O + Nicotinamide adenine dinucleotide => L-Glutamate + H+ + Nicotinamide adenine dinucleotide - reduced  (cytosol)
   Genes: WP_014492275.1

17. Glutamate 5-kinase, EC 2.7.2.11
   ATP + L-Glutamate => ADP + L-Glutamate 5-phosphate  (cytosol)
   Genes: proB [WP_028169669_1]

18. Glutamate-5-semialdehyde dehydrogenase, EC 1.2.1.41
   L-Glutamate 5-phosphate + H+ + Nicotinamide adenine dinucleotide phosphate - reduced => L-Glutamate 5-semialdehyde + Nicotinamide adenine dinucleotide phosphate + Phosphate  (cytosol)
   Genes: WP_014490592.1

19. 2-keto-4-methylthiobutyrate transamination, EC 2.6.1.5, 2.6.1.57
   L-Glutamate + 2-keto-4-methylthiobutyrate => 2-Oxoglutarate + L-Methionine  (cytosol)
   Genes: QIH94_RS15955 [WP_014494267_1]

20. Ornithine transaminase, EC 2.6.1.13
   2-Oxoglutarate + Ornithine => L-Glutamate + L-Glutamate 5-semialdehyde  (cytosol)
   Genes: WP_014495183.1 or hpnO [WP_014496812_1] or WP_014496968.1

21. Pyrroline-5-carboxylate reductase, EC 1.5.1.2
   1-Pyrroline-5-carboxylate + 2 H+ + Nicotinamide adenine dinucleotide phosphate - reduced => Nicotinamide adenine dinucleotide phosphate + L-Proline  (cytosol)
   Genes: WP_014491989.1

22. Proline dehydrogenase, EC 1.5.99.8
   Flavin adenine dinucleotide oxidized + L-Proline => 1-Pyrroline-5-carboxylate + Flavin adenine dinucleotide reduced + H+  (cytosol)
   Genes: WP_014492275.1

23. Pyrroline-5-carboxylate reductase(nadh), EC 1.5.99.8
   1-Pyrroline-5-carboxylate + 2 H+ + Nicotinamide adenine dinucleotide - reduced => Nicotinamide adenine dinucleotide + L-Proline  (cytosol)
   Genes: WP_014491989.1

24. Gamma-hydroxybutyrate dehydrogenase (NADH), EC 1.1.1.61
   H+ + Nicotinamide adenine dinucleotide - reduced + Succinic semialdehyde <=> Gamma-hydroxybutyrate + Nicotinamide adenine dinucleotide  (cytosol)
   Genes: WP_014496460.1

25. Succinate-semialdehyde dehydrogenase (NAD), EC 1.2.1.24
   H2O + Nicotinamide adenine dinucleotide + Succinic semialdehyde => 2 H+ + Nicotinamide adenine dinucleotide - reduced + Succinate  (cytosol)
   Genes: WP_014490991.1 or WP_014491653.1 or QIH94_RS27120 [WP_014496167_1]

26. Succinate-semialdehyde dehydrogenase (NADP), EC 1.2.1.79
   H2O + Nicotinamide adenine dinucleotide phosphate + Succinic semialdehyde => 2 H+ + Nicotinamide adenine dinucleotide phosphate - reduced + Succinate  (cytosol)
   Genes: WP_014490991.1 or WP_014496156.1 or QIH94_RS27120 [WP_014496167_1] or WP_014497001.1 or WP_028169617.1

27. Spermidine synthase, EC 2.5.1.16
   S-Adenosylmethioninamine + Putrescine => 5-Methylthioadenosine + H+ + Spermidine  (cytosol)
   Genes: WP_014496940.1

28. Methylthioadenosine nucleosidase, EC 3.2.2.9
   5-Methylthioadenosine + H2O => 5-Methylthio-D-ribose + Adenine  (cytosol)
   Genes: WP_011082909.1

29. 5-methylthioribose kinase, EC 2.7.1.100
   5-Methylthio-D-ribose + ATP => ADP + H+ + 5-Methylthio-5-deoxy-D-ribose 1-phosphate  (cytosol)
   Genes: WP_014494874.1

30. 5-methylthioribose-1-phosphate isomerase, EC 5.3.1.23
   5-Methylthio-5-deoxy-D-ribose 1-phosphate <=> 5-Methylthio-5-deoxy-D-ribulose 1-phosphate  (cytosol)
   Genes: WP_014491155.1 or WP_014494874.1

31. 5-Methylthio-5-deoxy-D-ribulose 1-phosphate dehydratase, EC 4.2.1.109
   5-Methylthio-5-deoxy-D-ribulose 1-phosphate => H2O + 2,3-diketo-5-methylthio-1-phosphopentane  (cytosol)

32. 2,3-diketo-5-methylthio-1-phosphopentane degradation reaction
   H2O + O2 + 2,3-diketo-5-methylthio-1-phosphopentane => Formate + 2 H+ + Phosphate + 2-keto-4-methylthiobutyrate  (cytosol)

33. 2,3-diketo-5-methylthio-1-phosphopentane degradation reaction
   3 H2O + 2 Nicotinamide adenine dinucleotide + 2,3-diketo-5-methylthio-1-phosphopentane => Formate + 4 H+ + 2 Nicotinamide adenine dinucleotide - reduced + Phosphate + 2-keto-4-methylthiobutyrate  (cytosol)

34. 5  methylthioadenosine phosphorylase, EC 2.4.2.28
   5-Methylthioadenosine + Phosphate => Adenine + 5-Methylthio-5-deoxy-D-ribose 1-phosphate  (cytosol)
   Genes: WP_014491154.1

35. Glutathionylspermidine synthetase, EC 6.3.1.8, 6.3.1.9
   ATP + Reduced glutathione + Spermidine => ADP + Glutathionylspermidine + H+ + Phosphate  (cytosol)
   Genes: WP_014497693.1

36. Glutathionylspermidine amidase, EC 3.5.1.-, 3.5.1.78
   Glutathionylspermidine + H2O => Reduced glutathione + Spermidine  (cytosol)
   Genes: WP_014497693.1

37. L Arginine pyruvate transaminase, EC 2.6.1.84
   L-Arginine + Pyruvate <=> L-Alanine + 2-Oxoarginine  (cytosol)
   Genes: QIH94_RS35445 [WP_011084930_1]

38. Oxoarginine decarboxylase, EC 4.1.1.75
   H+ + 2-Oxoarginine => CO2 + 4-Guanidinobutanal  (cytosol)
   Genes: WP_014496856.1

39. 4 Guanidinobutanoate, EC 1.2.1.54
   H2O + Nicotinamide adenine dinucleotide + 4-Guanidinobutanal => 2 H+ + Nicotinamide adenine dinucleotide - reduced + 4 Guanidinobutanoate  (cytosol)
   Genes: WP_014490945.1

40. 4-Guanidinobutanoate amidinohydrolase, EC 3.5.3.7
   H2O + 4 Guanidinobutanoate => 4-Aminobutanoate + Urea  (cytosol)

41. Ornithine cyclodeaminase, EC 4.3.1.12
   Ornithine => Ammonium + L-Proline  (cytosol)
   Genes: WP_014496640.1

42. Ornithine Decarboxylase, EC 4.1.1.17
   H+ + Ornithine => CO2 + Putrescine  (cytosol)
   Genes: WP_014491779.1 or WP_014496637.1

43. Adenosylmethionine decarboxylase, EC 4.1.1.50
   S-Adenosyl-L-methionine + H+ => S-Adenosylmethioninamine + CO2  (cytosol)

44. Aminopeptidase (pro-gly)
   H2O + L-Prolinylglycine => Glycine + L-Proline  (cytosol)
   Genes: WP_014495780.1 or WP_014498237.1

45. Carbamoyl-phosphate synthase (glutamine-hydrolysing), EC 6.3.5.5
   2 ATP + L-Glutamine + H2O + Bicarbonate => 2 ADP + Carbamoyl phosphate + L-Glutamate + 2 H+ + Phosphate  (cytosol)
   Genes: WP_014492085.1 or WP_014492091.1 or (WP_014492085.1 and WP_014492091.1)